Lactobacillus plantarum strain RI-139 (Tjmoutinho/Lactobacillus): genome-scale metabolic model of Lactiplantibacillus plantarum
File 1590.377.xml in the GitHub repository Tjmoutinho/Lactobacillus.

The model has 1116 reactions, 1163 metabolites and 671 genes. Metabolites by compartment: cytosol 1062, extracellular 101.
The model file names no subsystems; reactions are grouped by the subsystem or pathway that their identifiers have in BiGG, VMH, KEGG or MetaCyc, so a group may be only a fragment of its pathway.

Subsystems (reactions, genes):
- Reactions with no subsystem: 280, 247
- Transport: 108, 117
- Exchange and demand reactions: 102, 0
- Purine metabolism: 46, 40
- Pyrimidine metabolism: 43, 40
- Glycolysis / Gluconeogenesis: 22, 42
- Arginine and proline metabolism: 21, 18
- Glycine, serine and threonine metabolism: 21, 30
- Fatty acid biosynthesis: 18, 5
- Cysteine and methionine metabolism: 17, 19
- Porphyrin and chlorophyll metabolism: 17, 4
- Galactose metabolism: 16, 20
- Amino sugar and nucleotide sugar metabolism: 16, 19
- Phenylalanine, tyrosine and tryptophan biosynthesis: 16, 15
- Histidine metabolism: 15, 15
- Pentose phosphate pathway: 15, 20
- Alanine, aspartate and glutamate metabolism: 14, 19
- Pentose and glucuronate interconversions: 13, 19
- Pantothenate and CoA biosynthesis: 11, 7
- One carbon pool by folate: 11, 7
- Folate biosynthesis: 10, 8
- Glycerophospholipid metabolism: 10, 11
- Terpenoid backbone biosynthesis: 9, 13
- Pyruvate metabolism: 9, 20
- Fructose and mannose metabolism: 9, 11
- Starch and sucrose metabolism: 8, 13
- Propanoate metabolism: 8, 14
- Riboflavin metabolism: 8, 6
- Thiamine metabolism: 8, 7
- Nicotinate and nicotinamide metabolism: 8, 9
- Peptidoglycan biosynthesis: 7, 5
- Lysine biosynthesis: 7, 4
- Vitamin B6 metabolism: 7, 4
- Glyoxylate and dicarboxylate metabolism: 7, 7
- Naphthalene degradation: 7, 6
- Ubiquinone and other terpenoid-quinone biosynthesis: 7, 8
- Primary bile acid biosynthesis: 6, 5
- Anthocyanin biosynthesis: 6, 1
- Glutathione metabolism: 5, 5
- Sphingolipid metabolism: 4, 3
- beta-Alanine metabolism: 4, 4
- Streptomycin biosynthesis: 4, 5
- Atrazine degradation: 4, 3
- Geraniol degradation: 4, 2
- Steroid biosynthesis: 4, 1
- Retinol metabolism: 4, 6
- Carbon fixation in photosynthetic organisms: 4, 6
- Glycerolipid metabolism: 4, 9
- Methane metabolism: 3, 6
- Phenylalanine metabolism: 3, 4
- Phosphonate and phosphinate metabolism: 3, 3
- Taurine and hypotaurine metabolism: 3, 6
- Lysine degradation: 3, 2
- Aminobenzoate degradation: 3, 2
- Valine, leucine and isoleucine degradation: 3, 1
- Butanoate metabolism: 3, 2
- superpathway of chorismate metabolism: 3, 2
- Drug metabolism - cytochrome P450: 3, 5
- Tryptophan metabolism: 3, 2
- D-Glutamine and D-glutamate metabolism: 3, 3
- Limonene and pinene degradation: 2, 1
- Ascorbate and aldarate metabolism: 2, 2
- Inositol phosphate metabolism: 2, 1
- Arachidonic acid metabolism: 2, 1
- Ether lipid metabolism: 2, 1
- Polycyclic aromatic hydrocarbon degradation: 2, 1
- Chloroalkane and chloroalkene degradation: 2, 5
- Fatty Acid Degradation: 2, 5
- D-Alanine metabolism: 2, 2
- Carotenoid biosynthesis: 2, 2
- Glycosphingolipid biosynthesis - ganglio series: 2, 2
- Benzoate degradation: 2, 2
- Zeatin biosynthesis: 2, 1
- Drug metabolism - other enzymes: 2, 2
- Tyrosine metabolism: 2, 10
- Biosynthesis of siderophore group nonribosomal peptides: 1, 1
- S-adenosyl-L-methionine cycle I: 1, 2
- superpathway of purines degradation in plants: 1, 1
- homospermidine biosynthesis: 1, 1
- (aminomethyl)phosphonate degradation: 1, 1
- Tropane, piperidine and pyridine alkaloid biosynthesis: 1, 1
- 2-deoxy-D-glucose 6-phosphate degradation: 1, 1
- pyruvate fermentation to opines: 1, 1
- L-proline biosynthesis II (from arginine): 1, 4
- poly(ribitol phosphate) wall teichoic acid biosynthesis I (B. subtilis): 1, 1
- fructan biosynthesis: 1, 2
- glycerol degradation I: 1, 6
- citrate lyase activation: 1, 1
- Clavulanic acid biosynthesis: 1, 2
- Synthesis and degradation of ketone bodies: 1, 1
- Lipoic acid metabolism: 1, 2
- succinoglycan biosynthesis: 1, 2
- Flavone and flavonol biosynthesis: 1, 3
- rubber biosynthesis: 1, 1
- Nitrogen metabolism: 1, 1
- sophoraflavanone G biosynthesis: 1, 1
- galactitol degradation: 1, 1
- glycerol degradation V: 1, 4
- heterolactic fermentation: 1, 2
- ATP biosynthesis: 1, 4
- Citrate cycle (TCA cycle): 1, 1
- Lipopolysaccharide biosynthesis: 1, 1
- superpathway of methylglyoxal degradation: 1, 2
- aerobic respiration I (cytochrome c): 1, 1
- dibenzothiophene desulfurization: 1, 3
- lactose degradation II: 1, 1
- Cyanoamino acid metabolism: 1, 1
- ophiobolin F biosynthesis: 1, 3
- Metabolism of xenobiotics by cytochrome P450: 1, 5
- L-methionine salvage from L-homocysteine: 1, 1
- L-lysine biosynthesis V: 1, 1
- Sesquiterpenoid and triterpenoid biosynthesis: 1, 1
- Styrene degradation: 1, 1
- C5-Branched dibasic acid metabolism: 1, 1
- sedoheptulose bisphosphate bypass: 1, 3
- pentose phosphate pathway (oxidative branch) I: 1, 1
- superpathway of pentose and pentitol degradation: 1, 1
- L-leucine degradation I: 1, 0
- L-isoleucine degradation I: 1, 0
- superpathway of ergosterol biosynthesis I: 1, 0
- enterobacterial common antigen biosynthesis: 1, 0

Biomass reaction GramPositiveBiomass auto biomass: 41.2914 ATP + 0.00793966 NAD + 0.00793966 NADP + 0.00793966 CoA + 0.00793966 FAD + 0.00793966 Pyridoxal phosphate + 0.00793966 S-Adenosyl-L-methionine + 0.261005 L-Glutamate + 0.00793966 Heme + 0.00793966 Mn2+ + 0.409331 Glycine + 0.00793966 Zn2+ + 0.267561 L-Alanine + 0.0424026 GTP + 0.323695 L-Lysine + 0.148326 L-Aspartate + 0.00793966 GSH + 0.00793966 Sulfate + 0.193398 L-Arginine + 0.0261242 CTP + 0.261005 L-Glutamine + 0.216753 L-Serine + 0.00793966 TPP + 0.00793966 Cu2+ + 0.113498 L-Methionine + 0.0282247 UTP + 0.00793966 Ca2+ + 0.0544956 L-Tryptophan + 0.176189 L-Phenylalanine + 41.257 H+ + 0.11104 L-Tyrosine + 0.056954 L-Cysteine + 0.00793966 Tetrahydrofolate + 0.00793966 Cl- + 0.34746 L-Leucine + 0.0149586 dATP + 0.00793966 Putrescine + 0.0819482 L-Histidine + 0.161028 L-Proline + 0.148326 L-Asparagine + 0.00793966 Co2+ + 0.307716 L-Valine + 0.186842 L-Threonine + 0.00793966 Calomide + 0.00793966 10-Formyltetrahydrofolate + 0.00793966 K+ + 0.00793966 Riboflavin + 0.0119164 dGTP + 0.00793966 Mg + 0.00793966 Spermidine + 0.270429 L-Isoleucine + 0.00793966 5-Methyltetrahydrofolate + 0.0119164 dCTP + 0.0149586 TTP + 0.00793966 Siroheme + 0.00180606 Bactoprenyl diphosphate + 0.00793966 Fe2+ + 0.00793966 fe3 + 0.00180606 tcam + 0.00793966 ACP + 0.00793966 2-Demethylmenaquinone 8 + 0.00793966 Menaquinone 8 + 0.00858713 phosphatidylethanolamine dioctadecanoyl + 0.00858713 Phosphatidylglycerol dioctadecanoyl + 0.00793966 Ubiquinone-8 + 0.00180606 Peptidoglycan polymer (n subunits) + 0.00180606 glycerol teichoic acid (n=45), linked, unsubstituted + 0.00180606 glycerol teichoic acid (n=45), linked, D-ala substituted + 0.00180606 glycerol teichoic acid (n=45), linked, glucose substituted + 0.00858713 Diisoheptadecanoylphosphatidylethanolamine + 0.00858713 Dianteisoheptadecanoylphosphatidylethanolamine + 0.00858713 Diisoheptadecanoylphosphatidylglycerol + 0.00858713 Dianteisoheptadecanoylphosphatidylglycerol + 0.00180606 Stearoyllipoteichoic acid (n=24), linked, unsubstituted + 0.00180606 Isoheptadecanoyllipoteichoic acid (n=24), linked, unsubstituted + 0.00180606 Anteisoheptadecanoyllipoteichoic acid (n=24), linked, unsubstituted + 0.00180606 Stearoyllipoteichoic acid (n=24), linked, glucose substituted + 0.00180606 Isoheptadecanoyllipoteichoic acid (n=24), linked, glucose substituted + 0.00180606 Anteisoheptadecanoyllipoteichoic acid (n=24), linked, glucose substituted + 0.00180606 Stearoyllipoteichoic acid (n=24), linked, N-acetyl-D-glucosamine + 0.00180606 Isoheptadecanoyllipoteichoic acid (n=24), linked, N-acetyl-D-glucosamine + 0.00180606 Anteisoheptadecanoyllipoteichoic acid (n=24), linked, N-acetyl-D-glucosamine + 0.00180606 Stearoyllipoteichoic acid (n=24), linked, D-alanine substituted + 0.00180606 Isoheptadecanoyllipoteichoic acid (n=24), linked, D-alanine substituted + 0.00180606 Anteisoheptadecanoyllipoteichoic acid (n=24), linked, D-alanine substituted + 0.00858713 Stearoylcardiolipin (B. subtilis) + 0.00858713 Isoheptadecanoylcardiolipin (B. subtilis) + 0.00858713 Anteisoheptadecanoylcardiolipin (B. subtilis) + Protein biosynthesis + DNA replication + RNA transcription => 45.354 H2O + 41.257 ADP + 41.2491 Phosphate + 0.184896 PPi + 0.00793966 Dimethylbenzimidazole + 0.00793966 Cobinamide + Biomass + 0.00793966 apo-ACP + 0.00722423 Peptidoglycan polymer (n-1 subunits)